Lysine metabolism in Streptococcus agalactiae GB00911
Subsystem of AGORA2 Streptococcus agalactiae GB00911, a genome-scale metabolic model of Streptococcus agalactiae GB00911, version 2.01. It holds 6 reactions and 5 genes.

reaction | equation | compartment | EC | gene rule | PMID
ACCOALYS2: Lysine biosynthesis AAA pathway 2/AcetylCoA to Lysine | N2-Acetyl-L-aminoadipyl-delta-phosphate + NADPH -> N2-Acetyl-L-aminoadipate semialdehyde + NADP+ + phosphate | cytosol | - | SAG0356_RS115325 or WP_000542446.1 | -
CELYSOR: N2-(D-1-carboxylethyl)-L-lysine:NADP+ oxidoreductase (L-lysine-forming) | H2O + Lysopine + NADP+ <-> H+ + L-lysine + NADPH + Pyruvate | cytosol | - | proC [WP_001867096.1] or SAG0356_RS113835 | -
LYSDC: lysine decarboxylase | H+ + L-lysine -> 1,5-Diaminopentane + CO2 | cytosol | 4.1.1.18 | WP_000590468.1 | -
DHDPS: dihydrodipicolinate synthase | L-Aspartate 4-semialdehyde + Pyruvate -> 2,3-Dihydrodipicolinate + 2 H2O + H+ | cytosol | 4.3.3.7 | - | -
DHDPRy: dihydrodipicolinate reductase (NADPH) | 2,3-Dihydrodipicolinate + H+ + NADPH -> NADP+ + 2,3,4,5-Tetrahydrodipicolinate | cytosol | 1.3.1.26 | - | -
L2A6OD2s: 2,3,4,5-Tetrahydrodipicolinate conversion to L-2-Amino-6-oxopimelate (spontaneous) | H2O + H+ + 2,3,4,5-Tetrahydrodipicolinate -> L-2-Amino-6-oxopimelate | cytosol | - | - | -